Proteus mirabilis ATCC 35198 (AlGepe/BioDataAnalysis): Glyoxylate and dicarboxylate metabolism
Organism: Proteus penneri ATCC 35198
7 reactions and 17 genes.

reaction | equation | compartment | EC | gene rule | PMID
GLXS: Glyoxylate synthase, reversible | H+ + CoA + (S)-malate(2-) ⇌ H2O + Acetyl-CoA + glyoxylate | cytosol | 2.3.3.9 | g.1703.peg.2167 | -
GLXO1: glyoxylate oxidase | NAD+ + H2O + glyoxylate → 2 H+ + NADH + oxalate(2-) | cytosol | 1.2.3.5 | g.1703.peg.4312 or g.1703.peg.4196 | -
GLYCLTDx: Glycolate dehydrogenase (NAD) | H+ + NADH + glyoxylate → NAD+ + glycolate | cytosol | 1.1.1.26 | ((g.1703.peg.2531 or g.1703.peg.2217) and (g.1703.peg.2531 or g.1703.peg.2217)) or g.1703.peg.2531 or g.1703.peg.2217 | -
GLYCLTDy: Glycolate dehydrogenase (NADP) | H+ + NADPH + glyoxylate → NADP+ + glycolate | cytosol | 1.1.1.79 | (g.1703.peg.2217 or g.1703.peg.2531) and (g.1703.peg.2531 or g.1703.peg.2217) | -
GLYCK2: glycerate kinase | ATP + D-glycerate → H+ + ADP + D-Glycerate 2-phosphate | cytosol | 2.7.1.31 | g.1703.peg.3533 | -
PGLYCP: Phosphoglycolate phosphatase | H2O + 2-phosphonatoglycolate(3-) → phosphate + glycolate | cytosol | 3.1.3.18 | g.1703.peg.772 or g.1703.peg.610 or g.1703.peg.721 | -
FDH: formate dehydrogenase | NAD+ + Formate → NADH + CO2 | cytosol | 1.2.1.2 | g.1703.peg.697 or g.1703.peg.709 or g.1703.peg.912 or g.1703.peg.290 or g.1703.peg.601 or g.1703.peg.682 or g.1703.peg.562 or g.1703.peg.375 | -